AGORA 1.03 Bifidobacterium longum longum ATCC 55813: Terpenoid backbone biosynthesis
Organism: Bifidobacterium longum longum ATCC 55813
10 reactions and 7 genes.

reaction | equation | compartment | EC | gene rule | PMID
1-deoxy-D-xylulose 5-phosphate synthase | Glyceraldehyde 3-phosphate + H+ + pyruvate → CO2 + 1-deoxy-D-xylulose 5-phosphate | cytosol | 2.2.1.7 | 548480.3.peg.210 | -
1-deoxy-D-xylulose reductoisomerase, reversible | 1-deoxy-D-xylulose 5-phosphate + H+ + NADPH ⇌ 2-C-methyl-D-erythritol 4-phosphate + NADP+ | cytosol | - | 548480.3.peg.933 | -
2-C-methyl-D-erythritol 4-phosphate cytidylyltransferase | 2-C-methyl-D-erythritol 4-phosphate + CTP + H+ → 4-(cytidine 5-diphospho)-2-C-methyl-D-erythritol + Diphosphate | cytosol | 2.7.7.60 | 548480.3.peg.1824 | -
4-(cytidine 5-diphospho)-2-C-methyl-D-erythritol kinase | 4-(cytidine 5-diphospho)-2-C-methyl-D-erythritol + ATP → 2-phospho-4-(cytidine 5-diphospho)-2-C-methyl-D-erythritol + ADP + H+ | cytosol | 2.7.1.148 | 548480.3.peg.1633 | -
2-C-methyl-D-erythritol 2,4-cyclodiphosphate synthase | 2-phospho-4-(cytidine 5-diphospho)-2-C-methyl-D-erythritol → 2-C-methyl-D-erythritol 2,4-cyclodiphosphate + CMP | cytosol | 4.6.1.12 | 548480.3.peg.71 | -
2C-methyl-D-erythritol 2,4 cyclodiphosphate dehydratase | 2-C-methyl-D-erythritol 2,4-cyclodiphosphate + NADH → 1-hydroxy-2-methyl-2-(E)-butenyl 4-diphosphate + H2O + NAD+ | cytosol | - | 548480.3.peg.934 | -
1-hydroxy-2-methyl-2-(E)-butenyl 4-diphosphate reductase (dmpp) | 1-hydroxy-2-methyl-2-(E)-butenyl 4-diphosphate + H+ + NADH → Dimethylallyl diphosphate + H2O + NAD+ | cytosol | 1.17.1.2 | 548480.3.peg.1385 | -
4-hydroxy-3-methylbut-2-enyl diphosphate reductase (NADP), reversible | 1-hydroxy-2-methyl-2-(E)-butenyl 4-diphosphate + H+ + NADPH ⇌ Dimethylallyl diphosphate + H2O + NADP+ | cytosol | - | 548480.3.peg.1385 | -
1-hydroxy-2-methyl-2-(E)-butenyl 4-diphosphate reductase (ipdp) | 1-hydroxy-2-methyl-2-(E)-butenyl 4-diphosphate + H+ + NADH → H2O + Isopentenyl diphosphate + NAD+ | cytosol | 1.17.1.2 | 548480.3.peg.1385 | -
isopentenyl-diphosphateNAD(P)+ oxidoreductase | 1-hydroxy-2-methyl-2-(E)-butenyl 4-diphosphate + H+ + NADPH → H2O + Isopentenyl diphosphate + NADP+ | cytosol | - | 548480.3.peg.1385 | -